Cardiolipin Biosynthesis CL(i-12:0/i-15:0/a-15:0/i-13:0)[rac] (PW412515)

Organism: Homo sapiens
Category: Metabolic

Summary:
Cardiolipin (CL) is an important component of the inner mitochondrial membrane where it constitutes about 20% of the total lipid composition. It is essential for the optimal function of numerous enzymes that are involved in mitochondrial energy metabolism (Wikipedia). Cardiolipin biosynthesis occurs mainly in the mitochondria, but there also exists an alternative synthesis route for CDP-diacylglycerol that takes place in the endoplasmic reticulum. This second route may supplement this pathway. All membrane-localized enzymes are coloured dark green in the image. First, dihydroxyacetone phosphate (or glycerone phosphate) from glycolysis is used by the cytosolic enzyme glycerol-3-phosphate dehydrogenase [NAD(+)] to synthesize sn-glycerol 3-phosphate. Second, the mitochondrial outer membrane enzyme glycerol-3-phosphate acyltransferase esterifies an acyl-group to the sn-1 position of sn-glycerol 3-phosphate to form 1-acyl-sn-glycerol 3-phosphate (lysophosphatidic acid or LPA). Third, the enzyme 1-acyl-sn-glycerol-3-phosphate acyltransferase converts LPA into phosphatidic acid (PA or 1,2-diacyl-sn-glycerol 3-phosphate) by esterifying an acyl-group to the sn-2 position of the glycerol backbone. PA is then transferred to the inner mitochondrial membrane to continue cardiolipin synthesis. Fourth, magnesium-dependent phosphatidate cytidylyltransferase catalyzes the conversion of PA into CDP-diacylglycerol. Fifth, CDP-diacylglycerol--glycerol-3-phosphate 3-phosphatidyltransferase synthesizes phosphatidylglycerophosphate (PGP). Sixth, phosphatidylglycerophosphatase and protein-tyrosine phosphatase dephosphorylates PGP to form phosphatidylglycerol (PG). Last, cardiolipin synthase catalyzes the synthesis of cardiolipin by transferring a phosphatidyl group from a second CDP-diacylglycerol to PG. It requires a divalent metal cation cofactor.

Reactions among these elements:
1. Dihydroxyacetone phosphate + NADH => Glycerol 3-phosphate + NAD; catalysed by Glycerol-3-phosphate dehydrogenase [NAD(+)], cytoplasmic (GPD1)
2. Isododecanoyl-CoA + Glycerol 3-phosphate => Coenzyme A + LysoPA(i-12:0/0:0); catalysed by Glycerol-3-phosphate acyltransferase (GPAM)
3. LysoPA(i-12:0/0:0) + Isopentadecanoyl-CoA => PA(i-12:0/i-15:0) + Coenzyme A; catalysed by 1-Acyl-sn-glycerol-3-phosphate acyltransferase epsilon (AGPAT5)
4. Cytidine triphosphate + PA(i-12:0/i-15:0) => Pyrophosphate + CDP-DG(i-12:0/i-15:0); catalysed by Phosphatidate cytidylyltransferase 2 (CDS2)
5. CDP-DG(i-12:0/i-15:0) + Glycerol 3-phosphate => PGP(i-12:0/i-15:0) + Cytidine monophosphate; catalysed by CDP-diacylglycerol--glycerol-3-phosphate 3-phosphatidyltransferase, mitochondrial (PGS1)

Proteins:
Glycerol-3-phosphate dehydrogenase [NAD(+)], cytoplasmic (GPD1, P21695); 1-Acyl-sn-glycerol-3-phosphate acyltransferase epsilon (AGPAT5, Q9NUQ2); Phosphatidate cytidylyltransferase 2 (CDS2, O95674); CDP-diacylglycerol--glycerol-3-phosphate 3-phosphatidyltransferase, mitochondrial (PGS1, Q32NB8); Phosphatidylglycerophosphatase and protein-tyrosine phosphatase 1 (PTPMT1, Q8WUK0); Cardiolipin synthase (CRLS1, Q9UJA2); Glycerol-3-phosphate acyltransferase

Genes in the diagram:
GPAM

Metabolites:
CDP-DG(a-15:0/i-13:0); CDP-DG(i-12:0/i-15:0); Coenzyme A; Cytidine monophosphate; Cytidine triphosphate; Dihydroxyacetone phosphate; Glycerol 3-phosphate; Hydrogen Ion; Isododecanoyl-CoA; Isopentadecanoyl-CoA; LysoPA(i-12:0/0:0); NAD; NADH; PA(i-12:0/i-15:0); PG(16:0/16:0); PGP(i-12:0/i-15:0); Phosphate; Pyrophosphate; Water

References:
PMID 16678169, PMID 21173190, PMID 22409430, PMID 16460752